Amino sugar and nucleotide sugar metabolism in Catonella morbi
Subsystem of 43997.0 (lanl/friendlyNets), a genome-scale metabolic model of Catonella morbi. It holds 10 reactions and 10 genes.
The model file names no subsystems; reactions are grouped by the subsystem or pathway that their identifiers have in BiGG, VMH, KEGG or MetaCyc, so a group may be only a fragment of its pathway.

- N-Acetyl-D-glucosamine 6-phosphate + H2O <-> D-Glucosamine phosphate + Acetate in the cytosol. N-Acetyl-D-glucosamine-6-phosphate amidohydrolase (EC 3.5.1.25), encoded by ESL01574.1 or ESL02927.1.
- H2O + D-Glucosamine phosphate -> NH3 + D-fructose-6-phosphate in the cytosol. D-glucosamine-6-phosphate aminohydrolase (ketol isomerizing) (EC 3.5.99.6), encoded by ESL02928.1 or ESL01573.1.
- D-Glucosamine1-phosphate <-> D-Glucosamine phosphate in the cytosol. D-Glucosamine 1-phosphate 1,6-phosphomutase (EC 5.4.2.10), encoded by ESL04374.1 or ESL04634.1.
- N-Acetyl-D-glucosamine 6-phosphate <-> N-Acetylmannosamine 6-phosphate in the cytosol. N-Acetyl-D-glucosamine 6-phosphate 2-epimerase (EC 5.1.3.9), encoded by ESL04291.1.
- NADP + UDP-MurNAc <-> UDP-N-acetylglucosamine enolpyruvate + NADPH + H+ in the cytosol. UDP-N-acetylmuramate:NADP+ oxidoreductase (EC 1.1.1.158, 1.3.1.98), encoded by ESL03427.1.
- D-Glucosamine1-phosphate + Acetyl-CoA -> N-Acetyl-D-glucosamine1-phosphate + CoA + H+ in the cytosol. Acetyl-CoA:D-glucosamine-1-phosphate N-acetyltransferase (EC 2.3.1.157), encoded by ESL02953.1.
- UTP + N-Acetyl-D-glucosamine1-phosphate -> PPi + UDP-N-acetylglucosamine in the cytosol. UTP:N-acetyl-alpha-D-glucosamine-1-phosphate uridylyltransferase (EC 2.7.7.23), encoded by ESL02953.1.
- UDP-N-acetylglucosamine + Phosphoenolpyruvate -> Phosphate + UDP-N-acetylglucosamine enolpyruvate in the cytosol. Phosphoenolpyruvate:UDP-N-acetyl-D-glucosamine 1-carboxyvinyl-transferase (EC 2.5.1.7), encoded by ESL03096.1.
- UDP-N-acetylglucosamine -> UDP-N-acetyl-D-galactosamine in the cytosol. UDP-N-acetyl-D-glucosamine 4-epimerase (EC 5.1.3.2, 5.1.3.7), no gene assigned.
- UDP-N-acetylglucosamine -> UDP-N-acetyl-D-mannosamine in the cytosol. UDP-N-acetyl-D-glucosamine 2-epimerase (EC 5.1.3.14), no gene assigned.